Phenylpropanoid biosynthesis in Helicobacter pylori GAM260Bi
Subsystem of AGORA2 Helicobacter pylori GAM260Bi, a genome-scale metabolic model of Helicobacter pylori GAM260Bi, version 2.01. It holds 4 reactions and 2 genes.
Reactions are grouped by the subsystem they have in other AGORA2 strains.

- Coniferaldehyde + H2O + NADP+ <-> Ferulate + 2 H+ + NADPH in the cytoplasm. Coniferyl aldehyde:NADP oxidoreductase, encoded by HMPREF1417_RS06130 or WP_000418335.1.
- Coniferaldehyde + H2O + NAD+ <-> Ferulate + 2 H+ + NADH in the cytoplasm. Coniferyl aldehyde:NAD oxidoreductase, encoded by HMPREF1417_RS06130 or WP_000418335.1.
- H2O + NADP+ + Sinapaldehyde <-> 2 H+ + NADPH + Sinapate in the cytoplasm. sinapoyl aldehyde:NADP oxidoreductase, encoded by HMPREF1417_RS06130 or WP_000418335.1.
- H2O + NAD+ + Sinapaldehyde <-> 2 H+ + NADH + Sinapate in the cytoplasm. sinapoyl aldehyde:NAD oxidoreductase, encoded by HMPREF1417_RS06130 or WP_000418335.1.